Starch and sucrose metabolism in Streptococcus thermophilus
Subsystem of . (ModelSEED/MicrobiomeNotebooks), a genome-scale metabolic model of Streptococcus thermophilus. It holds 6 reactions and 4 genes.
The model file names no subsystems; reactions are grouped by the subsystem or pathway that their identifiers have in BiGG, VMH, KEGG or MetaCyc, so a group may be only a fragment of its pathway.

1. alpha,alpha-Trehalose:orthophosphate beta-D-glucosyltransferase (rxn01966_c0), EC 2.4.1.64
   Phosphate + TRHL <-> D-Glucose + beta-D-Glucose 1-phosphate  (cytosol)
   Genes: KJODLM_06300

2. Amylomaltase (maltotetraose) (rxn08127_c0), EC 2.4.1.25, 2.4.1.8, 3.2.1.20
   Maltose + Maltotetraose <-> D-Glucose + Maltopentaose  (cytosol)
   Genes: KJODLM_06305

3. Maltose:phosphate 1-beta-D-glucosyltransferase (rxn01132_c0), EC 2.4.1.8
   Phosphate + Maltose <-> D-Glucose + beta-D-Glucose 1-phosphate  (cytosol)
   Genes: KJODLM_06300

4. Amylomaltase (maltopentaose) (rxn08128_c0), EC 2.4.1.25, 2.4.1.8, 3.2.1.20
   Maltose + Maltopentaose <-> D-Glucose + Maltohexaose  (cytosol)
   Genes: KJODLM_06305

5. alpha,alpha-Trehalose-6-phosphate phosphoglucohydrolase (rxn00606_c0), EC 3.2.1.122, 3.2.1.93
   H2O + Trehalose 6-phosphate <-> D-Glucose + D-glucose-6-phosphate  (cytosol)
   Genes: KJODLM_11055 or KJODLM_11060

6. Amylomaltase (maltotriose) (rxn08126_c0), EC 2.4.1.25, 2.4.1.8, 3.2.1.20
   Maltose + Amylotriose <-> D-Glucose + Maltotetraose  (cytosol)
   Genes: KJODLM_06305